Pathway: Pinene, camphor and geraniol degradation - Aeromonas hydrophila AL06-06
KEGG pathway ahh00907
Organism: Aeromonas hydrophila AL06-06 (Prokaryotes > Bacteria > other Gammaproteobacteria > Aeromonas)
Derived from the reference map by orthology, which does not show that the pathway is active here.
Only part of this genome's gene assignments is listed here.
Class: Metabolism > Metabolism of terpenoids and polyketides

Reactions
- 3-Hydroxy-3-(4-methylpent-3-en-1-yl)glutaryl-CoA => 7-Methyl-3-oxo-6-octenoyl-CoA. 3-Hydroxy-3-(4-methylpent-3-en-1-yl)glutaryl-CoA <=> 7-Methyl-3-oxo-6-octenoyl-CoA + Acetate (R08090, EC 4.1.3.4). Catalysed by hydroxymethylglutaryl-CoA lyase: RY45_12505.
- 7-Methyl-3-oxo-6-octenoyl-CoA => 5-Methylhex-4-enoyl-CoA. 7-Methyl-3-oxo-6-octenoyl-CoA + CoA <=> 5-Methylhex-4-enoyl-CoA + Acetyl-CoA (R08091, EC 2.3.1.16). Catalysed by acetyl-CoA acyltransferase: fadA (RY45_00985), RY45_12065.
- (2E)-5-Methylhexa-2,4-dienoyl-CoA => 3-Hydroxy-5-methylhex-4-enoyl-CoA. (2E)-5-Methylhexa-2,4-dienoyl-CoA + H2O <=> 3-Hydroxy-5-methylhex-4-enoyl-CoA (R08093, EC 4.2.1.17). Catalysed by 3-hydroxyacyl-CoA dehydrogenase / enoyl-CoA hydratase / 3-hydroxybutyryl-CoA epimerase: fadJ (RY45_12060); 3-hydroxyacyl-CoA dehydrogenase / enoyl-CoA hydratase / 3-hydroxybutyryl-CoA epimerase / enoyl-CoA isomerase: fadB (RY45_00990).
- 3-Hydroxy-5-methylhex-4-enoyl-CoA => 5-Methyl-3-oxo-4-hexenoyl-CoA. 3-Hydroxy-5-methylhex-4-enoyl-CoA + NAD+ <=> 5-Methyl-3-oxo-4-hexenoyl-CoA + NADH + H+ (R08094, EC 1.1.1.35). Catalysed by 3-hydroxyacyl-CoA dehydrogenase / enoyl-CoA hydratase / 3-hydroxybutyryl-CoA epimerase: fadJ; 3-hydroxyacyl-CoA dehydrogenase / enoyl-CoA hydratase / 3-hydroxybutyryl-CoA epimerase / enoyl-CoA isomerase: fadB.
- 5-Methyl-3-oxo-4-hexenoyl-CoA => 3-Methylcrotonyl-CoA. 5-Methyl-3-oxo-4-hexenoyl-CoA + CoA <=> 3-Methylcrotonyl-CoA + Acetyl-CoA (R08095, EC 2.3.1.16). Catalysed by acetyl-CoA acyltransferase: fadA, RY45_12065.
- cis-2-Methyl-5-isopropylhexa-2,5-dienoyl-CoA => 3-Hydroxy-2,6-dimethyl-5-methylene-heptanoyl-CoA. cis-2-Methyl-5-isopropylhexa-2,5-dienoyl-CoA + H2O <=> 3-Hydroxy-2,6-dimethyl-5-methylene-heptanoyl-CoA (R06411, EC 4.2.1.17). Catalysed by 3-hydroxyacyl-CoA dehydrogenase / enoyl-CoA hydratase / 3-hydroxybutyryl-CoA epimerase: fadJ; 3-hydroxyacyl-CoA dehydrogenase / enoyl-CoA hydratase / 3-hydroxybutyryl-CoA epimerase / enoyl-CoA isomerase: fadB.
- trans-2-Methyl-5-isopropylhexa-2,5-dienoyl-CoA => 3-Hydroxy-2,6-dimethyl-5-methylene-heptanoyl-CoA. trans-2-Methyl-5-isopropylhexa-2,5-dienoyl-CoA + H2O <=> 3-Hydroxy-2,6-dimethyl-5-methylene-heptanoyl-CoA (R06412, EC 4.2.1.17). Catalysed by 3-hydroxyacyl-CoA dehydrogenase / enoyl-CoA hydratase / 3-hydroxybutyryl-CoA epimerase: fadJ; 3-hydroxyacyl-CoA dehydrogenase / enoyl-CoA hydratase / 3-hydroxybutyryl-CoA epimerase / enoyl-CoA isomerase: fadB.
